One subsystem of AGORA2 Enterococcus faecium E0680, a genome-scale metabolic model of Enterococcus faecium E0680, version 2.01: 154 reactions and 170 genes.

reaction | equation | compartment | EC | gene rule | PMID
1,2 diacylglycerol transport (extracellular to cytoplasm, n-C18:0) | 1,2-Diacyl-sn-glycerol (dioctadecanoyl, n-C18:0) [extracellular space] => 1,2-Diacyl-sn-glycerol (dioctadecanoyl, n-C18:0) [cytosol] | several | - | - | -
1,5-Diaminopentane (cadaverine) export | 1,5-Diaminopentane [cytosol] => 1,5-Diaminopentane [extracellular space] | several | - | - | -
2-Oxobutanoate transport via proton symport, reversible | 2-Oxobutanoate [extracellular space] + proton [extracellular space] <=> 2-Oxobutanoate [cytosol] + proton [cytosol] | several | - | - | -
Acetaldehyde Reversible Transport | Acetaldehyde [extracellular space] <=> Acetaldehyde [cytosol] | several | - | - | -
N-acetylglucosamine transport via proton symport irreversible | N-acetyl-D-glucosamine [extracellular space] + proton [extracellular space] => N-acetyl-D-glucosamine [cytosol] + proton [cytosol] | several | - | - | -
N-Acetyl-D-glucosamine transport via PEP:Pyr PTS | N-acetyl-D-glucosamine [extracellular space] + Phosphoenolpyruvate [cytosol] => N-acetyl-D-glucosamine 6-phosphate(2-) [cytosol] + Pyruvate [cytosol] | several | 2.7.1.69 | (OGK_RS11570 or OGK_RS16610) and (OGK_RS16610 or OGK_RS11570) and unknown gene and OGK_RS15175 | -
R acetoin diffusion | (R)-Acetoin [extracellular space] <=> (R)-Acetoin [cytosol] | several | - | - | -
acetate transporter | Acetate [extracellular space] <=> Acetate [cytosol] | several | - | - | -
Adenosine Transport Cnt3 | Adenosine [extracellular space] + proton [extracellular space] <=> Adenosine [cytosol] + proton [cytosol] | several | - | - | -
Adenosylcobalamin transport via ABC system | Adenosylcobalamin [extracellular space] + ATP [cytosol] + Water [cytosol] => Adenosylcobalamin [cytosol] + ADP [cytosol] + proton [cytosol] + hydrogenphosphate [cytosol] | several | - | 1138886.3.784_58.peg | -
L-alanyl-L-aspartate transport via ABC system | L-alanyl-L-aspartate [extracellular space] + ATP [cytosol] + Water [cytosol] => ADP [cytosol] + L-alanyl-L-aspartate [cytosol] + proton [cytosol] + hydrogenphosphate [cytosol] | several | - | (OGK_RS14615 or OGK_RS12575) or (OGK_RS12585 or OGK_RS14605) or (OGK_RS14610 or OGK_RS12570) or (OGK_RS12590 or OGK_RS14590) | -
L-alanyl-L-glutamine transport via ABC system | L-alanyl-L-glutamine [extracellular space] + ATP [cytosol] + Water [cytosol] => ADP [cytosol] + L-alanyl-L-glutamine [cytosol] + proton [cytosol] + hydrogenphosphate [cytosol] | several | - | (OGK_RS14615 or OGK_RS12575) or (OGK_RS14605 or OGK_RS12585) or (OGK_RS12570 or OGK_RS14610) or (OGK_RS12590 or OGK_RS14590) | -
L-alanyl-L-glutamate transport via ABC system | L-alanyl-L-glutamate [extracellular space] + ATP [cytosol] + Water [cytosol] => ADP [cytosol] + L-alanyl-L-glutamate [cytosol] + proton [cytosol] + hydrogenphosphate [cytosol] | several | - | (OGK_RS14615 or OGK_RS12575) or (OGK_RS12585 or OGK_RS14605) or (OGK_RS12570 or OGK_RS14610) or (OGK_RS14590 or OGK_RS12590) | -
L-alanylglycine transport via ABC system | L-alanylglycine [extracellular space] + ATP [cytosol] + Water [cytosol] => ADP [cytosol] + L-alanylglycine [cytosol] + proton [cytosol] + hydrogenphosphate [cytosol] | several | - | (OGK_RS12575 or OGK_RS14615) or (OGK_RS14605 or OGK_RS12585) or (OGK_RS14610 or OGK_RS12570) or (OGK_RS12590 or OGK_RS14590) | -
L-alanyl-L-histidine transport via ABC system | L-alanyl-L-histidine [extracellular space] + ATP [cytosol] + Water [cytosol] => ADP [cytosol] + L-alanyl-L-histidine [cytosol] + proton [cytosol] + hydrogenphosphate [cytosol] | several | - | (OGK_RS14615 or OGK_RS12575) or (OGK_RS14605 or OGK_RS12585) or (OGK_RS14610 or OGK_RS12570) or (OGK_RS14590 or OGK_RS12590) | -
L-alanyl-L-leucine transport via ABC system | L-alanyl-L-leucine [extracellular space] + ATP [cytosol] + Water [cytosol] => ADP [cytosol] + L-alanyl-L-leucine [cytosol] + proton [cytosol] + hydrogenphosphate [cytosol] | several | - | (OGK_RS14615 or OGK_RS12575) or (OGK_RS14605 or OGK_RS12585) or (OGK_RS14610 or OGK_RS12570) or (OGK_RS12590 or OGK_RS14590) | -
Transport of Alanine via Pat4 | L-alanine [extracellular space] <=> L-alanine [cytosol] | several | - | 1138886.3.159.peg or 1138886.3.1326.peg | -
L-alanyl-L-threonine transport via ABC system | L-alanyl-L-threonine [extracellular space] + ATP [cytosol] + Water [cytosol] => ADP [cytosol] + L-alanyl-L-threonine [cytosol] + proton [cytosol] + hydrogenphosphate [cytosol] | several | - | (OGK_RS14615 or OGK_RS12575) or (OGK_RS12585 or OGK_RS14605) or (OGK_RS12570 or OGK_RS14610) or (OGK_RS12590 or OGK_RS14590) | -
arbutin transport via PEP:Pyr PTS | Arbutin [extracellular space] + Phosphoenolpyruvate [cytosol] => Arbutin 6-phosphate [cytosol] + Pyruvate [cytosol] | several | - | unknown gene and (OGK_RS06720 or OGK_RS17395 or OGK_RS07795) and (OGK_RS06720 or OGK_RS07795 or OGK_RS17395) and (OGK_RS06720 or OGK_RS07795 or OGK_RS17395) and OGK_RS15175 | -
L-arabinose transport via ABC system | L-arabinose [extracellular space] + ATP [cytosol] + Water [cytosol] => ADP [cytosol] + L-arabinose [cytosol] + proton [cytosol] + hydrogenphosphate [cytosol] | several | 3.6.3.17 | (OGK_RS18600 and OGK_RS18605 and OGK_RS18595) or OGK_RS14665 or OGK_RS10750 or OGK_RS10745 or OGK_RS10740 | -
L arginine transport in via proton symport | L-arginine [extracellular space] + proton [extracellular space] => L-arginine [cytosol] + proton [cytosol] | several | - | - | -
Y+Lat2 Utilized Transport | L-arginine [extracellular space] + Ornithine [cytosol] <=> L-arginine [cytosol] + Ornithine [extracellular space] | several | - | 1138886.3.1101.peg or 1138886.3.169.peg or 1138886.3.79.peg | -
arsenobetaine transport in via ABC system | Arsenobetaine [extracellular space] + ATP [cytosol] + Water [cytosol] => ADP [cytosol] + Arsenobetaine [cytosol] + proton [cytosol] + hydrogenphosphate [cytosol] | several | - | OGK_RS14050 and OGK_RS14050 and OGK_RS14045 | -
Biotin transport via ABC system | ATP [cytosol] + Biotin [extracellular space] + Water [cytosol] => ADP [cytosol] + Biotin [cytosol] + proton [cytosol] + hydrogenphosphate [cytosol] | several | - | 1138886.3.1302_16.peg | -
Calcium transport via proton antiport, irreversible | calcium(2+) [extracellular space] + proton [cytosol] => calcium(2+) [cytosol] + proton [extracellular space] | several | - | - | -
cadmium transport out via ABC system | ATP [cytosol] + Cadmium [cytosol] + Water [cytosol] => ADP [cytosol] + Cadmium [extracellular space] + proton [cytosol] + hydrogenphosphate [cytosol] | several | 3.6.3.3, 3.6.3.46 | OGK_RS08130 or OGK_RS18910 or OGK_RS08125 or OGK_RS08100 or OGK_RS18860 or OGK_RS15035 or OGK_RS10595 | -
cadmium transport out via antiport, reversible | Cadmium [cytosol] + proton [extracellular space] + potassium [extracellular space] <=> Cadmium [extracellular space] + proton [cytosol] + potassium [cytosol] | several | - | OGK_RS15280 | -
potassium transport via uniport reversible (facilitated diffusion) | potassium [extracellular space] <=> potassium [cytosol] | several | - | - | -
potassium proton antiporter irreversible | proton [extracellular space] + potassium [cytosol] => proton [cytosol] + potassium [extracellular space] | several | - | (OGK_RS07350 or OGK_RS14420) or OGK_RS15300 | -
Zinc transport out via antiport | proton [extracellular space] + potassium [extracellular space] + Zinc [cytosol] <=> proton [cytosol] + potassium [cytosol] + Zinc [extracellular space] | several | - | OGK_RS15280 | -
zinc transport via ABC system | ATP [cytosol] + Water [cytosol] + Zinc [extracellular space] => ADP [cytosol] + proton [cytosol] + hydrogenphosphate [cytosol] + Zinc [cytosol] | several | 3.6.3.5 | OGK_RS16405 and OGK_RS16415 and OGK_RS16410 | -
cellobiose transport via PEPPyr PTS | cellobiose [extracellular space] + Phosphoenolpyruvate [cytosol] => 6-Phospho-beta-D-glucosyl-(1,4)-D-glucose [cytosol] + Pyruvate [cytosol] | several | - | ((OGK_RS15525 or OGK_RS18560 or OGK_RS17540) and (OGK_RS17535 or OGK_RS17555 or OGK_RS18570 or OGK_RS11505 or OGK_RS14175 or OGK_RS11555 or OGK_RS15520)) or (OGK_RS18550 or OGK_RS07610 or OGK_RS17545 or OGK_RS15530) | -
L-cysteinylglycine transport via ABC system | ATP [cytosol] + L-cysteinylglycine [extracellular space] + Water [cytosol] => ADP [cytosol] + L-cysteinylglycine [cytosol] + proton [cytosol] + hydrogenphosphate [cytosol] | several | - | (OGK_RS12575 or OGK_RS14615) or (OGK_RS12585 or OGK_RS14605) or (OGK_RS14610 or OGK_RS12570) or (OGK_RS14590 or OGK_RS12590) | -
choline transport via ABC system | ATP [cytosol] + Choline [extracellular space] + Water [cytosol] => ADP [cytosol] + Choline [cytosol] + proton [cytosol] + hydrogenphosphate [cytosol] | several | - | OGK_RS13030 and OGK_RS13025 and OGK_RS13020 and OGK_RS13035 | -
choline transport via proton symport, reversible | Choline [extracellular space] + proton [extracellular space] <=> Choline [cytosol] + proton [cytosol] | several | - | OGK_RS16830 or OGK_RS14430 | -
Choline ABC transport | ATP [cytosol] + Choline sulfate [extracellular space] + Water [cytosol] => ADP [cytosol] + Choline sulfate [cytosol] + proton [cytosol] + hydrogenphosphate [cytosol] | several | - | OGK_RS13035 and OGK_RS13030 and OGK_RS13025 and OGK_RS13020 | -
CO2 Transporter via Diffusion | Carbon dioxide [extracellular space] <=> Carbon dioxide [cytosol] | several | - | - | -
cobalt transport in/out via permease (no H+) | Co2+ [cytosol] <=> Co2+ [extracellular space] | several | - | OGK_RS15655 | -
L-carnitine transport via ABC system | ATP [cytosol] + L-Carnitine [extracellular space] + Water [cytosol] => ADP [cytosol] + L-Carnitine [cytosol] + proton [cytosol] + hydrogenphosphate [cytosol] | several | - | OGK_RS13035 and OGK_RS13030 and OGK_RS13025 and OGK_RS13020 | -
Crotono-betaine ABC transport | ATP [cytosol] + crotonobetaine [extracellular space] + Water [cytosol] => ADP [cytosol] + crotonobetaine [cytosol] + proton [cytosol] + hydrogenphosphate [cytosol] | several | - | OGK_RS14045 and OGK_RS14050 and OGK_RS14050 | -
D-Alanine Transport via Proton Symport | D-alanine [extracellular space] + proton [extracellular space] <=> D-alanine [cytosol] + proton [cytosol] | several | - | OGK_RS12835 or (OGK_RS12835 and unknown gene) | -
Gemcitabine (2,2-difluorodeoxycytidine) Purine nucleoside ABC transporter | ATP [cytosol] + Gemcitabine [extracellular space] + Water [cytosol] => ADP [cytosol] + Gemcitabine [cytosol] + proton [cytosol] + hydrogenphosphate [cytosol] | several | - | - | -
2,2-Difluorodeoxyuridine export | 2,2-Difluorodeoxyuridine [cytosol] => 2,2-Difluorodeoxyuridine [extracellular space] | several | - | - | -
L-Dopa/Dopamine antiport | L-dopa [extracellular space] + Dopamine [cytosol] <=> L-dopa [cytosol] + Dopamine [extracellular space] | several | - | 1138886.3.2225.peg | -
L-Dopa/Dopamine antiport via Na+ and proton | L-dopa [extracellular space] + Dopamine [cytosol] + proton [cytosol] + Sodium [extracellular space] <=> L-dopa [cytosol] + Dopamine [extracellular space] + proton [extracellular space] + Sodium [cytosol] | several | - | 1138886.3.2224.peg | -
Deoxyribose transport via ABC system | ATP [cytosol] + 2-deoxy-D-ribose [extracellular space] + Water [cytosol] => ADP [cytosol] + 2-deoxy-D-ribose [cytosol] + proton [cytosol] + hydrogenphosphate [cytosol] | several | - | unknown genes and OGK_RS17050 and unknown gene | -
d_Serine transport via proton symport | proton [extracellular space] + D-serine [extracellular space] <=> proton [cytosol] + D-serine [cytosol] | several | - | OGK_RS12835 | -
D-Lactate Transport via Proton Symport | proton [extracellular space] + D-lactate [extracellular space] <=> proton [cytosol] + D-lactate [cytosol] | several | - | - | -
ethanol reversible transport via proton symport | Ethanol [extracellular space] + proton [extracellular space] <=> Ethanol [cytosol] + proton [cytosol] | several | - | - | -
iron (II) transport via ABC system | ATP [cytosol] + Fe2+ [extracellular space] + Water [cytosol] => ADP [cytosol] + Fe2+ [cytosol] + proton [cytosol] + hydrogenphosphate [cytosol] | several | - | OGK_RS14030 | -
iron (III) transport via ABC system | ATP [cytosol] + Fe3+ [extracellular space] + Water [cytosol] => ADP [cytosol] + Fe3+ [cytosol] + proton [cytosol] + hydrogenphosphate [cytosol] | several | 3.6.3.30 | - | -
Ferrichrome transport via ABC module | ATP [cytosol] + Ferrichrome [extracellular space] + Water [cytosol] => ADP [cytosol] + Ferrichrome [cytosol] + proton [cytosol] + hydrogenphosphate [cytosol] | several | - | OGK_RS12635 and OGK_RS12640 and OGK_RS12625 | -
formate transport in via proton symport | Formate [extracellular space] + proton [extracellular space] <=> Formate [cytosol] + proton [cytosol] | several | - | OGK_RS12740 | -
D-fructose transport via PEP:Pyr PTS | D-Fructose [extracellular space] + Phosphoenolpyruvate [cytosol] => D-Fructose 1-phosphate [cytosol] + Pyruvate [cytosol] | several | - | unknown gene and (OGK_RS08910 or OGK_RS15980 or OGK_RS09305) and (OGK_RS15980 or OGK_RS08910) and (OGK_RS15980 or OGK_RS08910) and OGK_RS15175 | -
Transport of D-Fructose via Uniport | D-Fructose [extracellular space] <=> D-Fructose [cytosol] | several | - | - | -
Galactitol transport via PEP:Pyr PTS | galactitol [extracellular space] + Phosphoenolpyruvate [cytosol] => Galactitol 1-phosphate [cytosol] + Pyruvate [cytosol] | several | - | OGK_RS15175 and OGK_RS13410 and OGK_RS13415 and OGK_RS13420 and unknown gene | -
D-galactose transport via ABC system | ATP [cytosol] + D-Galactose [extracellular space] + Water [cytosol] => ADP [cytosol] + D-Galactose [cytosol] + proton [cytosol] + hydrogenphosphate [cytosol] | several | 3.6.3.17 | - | -
Galactose Transport (Uniport) | D-Galactose [extracellular space] <=> D-Galactose [cytosol] | several | - | - | -
D-glucosamine transport via PEP:Pyr PTS | D-Glucosamine [extracellular space] + Phosphoenolpyruvate [cytosol] => D-Glucosamine 6-phosphate [cytosol] + Pyruvate [cytosol] | several | - | unknown gene and OGK_RS15175 | -
gbbtn[c] ABC transport | ATP [cytosol] + gamma-butyrobetaine [extracellular space] + Water [cytosol] => ADP [cytosol] + gamma-butyrobetaine [cytosol] + proton [cytosol] + hydrogenphosphate [cytosol] | several | - | OGK_RS14050 and OGK_RS14045 and OGK_RS14050 | -
D-glucose transport via ABC system | ATP [cytosol] + D-glucose [extracellular space] + Water [cytosol] => ADP [cytosol] + D-glucose [cytosol] + proton [cytosol] + hydrogenphosphate [cytosol] | several | 3.6.3.17 | (OGK_RS18595 and OGK_RS18605 and OGK_RS18600) or OGK_RS14665 | -
D-glucose transport via PEP:Pyr PTS | D-glucose [extracellular space] + Phosphoenolpyruvate [cytosol] => D-Glucose 6-phosphate [cytosol] + Pyruvate [cytosol] | several | - | (OGK_RS15175 and unknown genes or ((OGK_RS17205 or OGK_RS18775) and (OGK_RS17205 or OGK_RS18775)) | -
L-glutamine transport via ABC system | ATP [cytosol] + L-glutamine [extracellular space] + Water [cytosol] => ADP [cytosol] + L-glutamine [cytosol] + proton [cytosol] + hydrogenphosphate [cytosol] | several | 3.6.3.21 | OGK_RS10420 and unknown gene and OGK_RS08755 | -
4-aminobutyrate/glutamate antiport | 4-Aminobutanoate [cytosol] + L-glutamate [extracellular space] <=> 4-Aminobutanoate [extracellular space] + L-glutamate [cytosol] | several | - | OGK_RS09555 or OGK_RS13360 | -
Glycyl-L-asparagine transport via ABC system | ATP [cytosol] + Glycyl-L-asparagine [extracellular space] + Water [cytosol] => ADP [cytosol] + Glycyl-L-asparagine [cytosol] + proton [cytosol] + hydrogenphosphate [cytosol] | several | - | (OGK_RS12575 or OGK_RS14615) or (OGK_RS12585 or OGK_RS14605) or (OGK_RS12570 or OGK_RS14610) or (OGK_RS12590 or OGK_RS14590) | -
Glycyl-L-aspartate transport via ABC system | ATP [cytosol] + Glycyl-L-aspartate [extracellular space] + Water [cytosol] => ADP [cytosol] + Glycyl-L-aspartate [cytosol] + proton [cytosol] + hydrogenphosphate [cytosol] | several | - | (OGK_RS14615 or OGK_RS12575) or (OGK_RS12585 or OGK_RS14605) or (OGK_RS14610 or OGK_RS12570) or (OGK_RS14590 or OGK_RS12590) | -
Glycine betaine transport via ABC system | ATP [cytosol] + glycine betaine [extracellular space] + Water [cytosol] => ADP [cytosol] + glycine betaine [cytosol] + proton [cytosol] + hydrogenphosphate [cytosol] | several | - | (OGK_RS14050 and OGK_RS14050 and OGK_RS14045) or OGK_RS11020 or OGK_RS11025 or OGK_RS14045 | -
Gly-Cys ABC transporter | ATP [cytosol] + Gly-Cys [extracellular space] + Water [cytosol] => ADP [cytosol] + Gly-Cys [cytosol] + proton [cytosol] + hydrogenphosphate [cytosol] | several | - | (OGK_RS12575 or OGK_RS14615) or (OGK_RS14605 or OGK_RS12585) or (OGK_RS12570 or OGK_RS14610) or (OGK_RS12590 or OGK_RS14590) | -
Glycerol Transport via Channel | Glycerol [cytosol] <=> Glycerol [extracellular space] | several | - | OGK_RS17350 or OGK_RS12695 | -
Glycyl-L-glutamine transport via ABC system | ATP [cytosol] + Glycyl-L-glutamine [extracellular space] + Water [cytosol] => ADP [cytosol] + Glycyl-L-glutamine [cytosol] + proton [cytosol] + hydrogenphosphate [cytosol] | several | - | (OGK_RS12575 or OGK_RS14615) or (OGK_RS12585 or OGK_RS14605) or (OGK_RS12570 or OGK_RS14610) or (OGK_RS12590 or OGK_RS14590) | -
Glycyl-L-glutamate transport via ABC system | ATP [cytosol] + Glycyl-L-glutamate [extracellular space] + Water [cytosol] => ADP [cytosol] + Glycyl-L-glutamate [cytosol] + proton [cytosol] + hydrogenphosphate [cytosol] | several | - | (OGK_RS14615 or OGK_RS12575) or (OGK_RS14605 or OGK_RS12585) or (OGK_RS14610 or OGK_RS12570) or (OGK_RS12590 or OGK_RS14590) | -
Transport of Glycylleucine by the Apical Pept1 Amino Acid Transporters | Glycylleucine [extracellular space] + proton [extracellular space] => Glycylleucine [cytosol] + proton [cytosol] | several | - | (OGK_RS14615 or OGK_RS12575) or (OGK_RS14605 or OGK_RS12585) or (OGK_RS12570 or OGK_RS14610) or (OGK_RS12590 or OGK_RS14590) | -
Glycyl-L-methionine transport via ABC system | ATP [cytosol] + Glycyl-L-methionine [extracellular space] + Water [cytosol] => ADP [cytosol] + Glycyl-L-methionine [cytosol] + proton [cytosol] + hydrogenphosphate [cytosol] | several | - | (OGK_RS14615 or OGK_RS12575) or (OGK_RS14605 or OGK_RS12585) or (OGK_RS12570 or OGK_RS14610) or (OGK_RS14590 or OGK_RS12590) | -
Glycyl-L-phenylalanine transport via ABC system | ATP [cytosol] + Glycylphenylalanine [extracellular space] + Water [cytosol] => ADP [cytosol] + Glycylphenylalanine [cytosol] + proton [cytosol] + hydrogenphosphate [cytosol] | several | - | (OGK_RS12575 or OGK_RS14615) or (OGK_RS14605 or OGK_RS12585) or (OGK_RS14610 or OGK_RS12570) or (OGK_RS14590 or OGK_RS12590) | -
Glycyl-L-proline transport via ABC system | ATP [cytosol] + Glycylproline [extracellular space] + Water [cytosol] => ADP [cytosol] + Glycylproline [cytosol] + proton [cytosol] + hydrogenphosphate [cytosol] | several | - | (OGK_RS12575 or OGK_RS14615) or (OGK_RS12585 or OGK_RS14605) or (OGK_RS12570 or OGK_RS14610) or (OGK_RS14590 or OGK_RS12590) | -
Glycyl-L-tyrosine transport via ABC system | ATP [cytosol] + Glycyl-L-tyrosine [extracellular space] + Water [cytosol] => ADP [cytosol] + Glycyl-L-tyrosine [cytosol] + proton [cytosol] + hydrogenphosphate [cytosol] | several | - | (OGK_RS14615 or OGK_RS12575) or (OGK_RS12585 or OGK_RS14605) or (OGK_RS14610 or OGK_RS12570) or (OGK_RS14590 or OGK_RS12590) | -
Glycine Reversible Transport via Proton Symport | Glycine [extracellular space] + proton [extracellular space] <=> Glycine [cytosol] + proton [cytosol] | several | - | 1138886.3.1326_7.peg or 1138886.3.159_7.peg | -
H2O Transport via Diffusion | Water [extracellular space] <=> Water [cytosol] | several | - | - | -
Heme transport via ABC system | ATP [cytosol] + Water [cytosol] + Protoheme [extracellular space] => ADP [cytosol] + proton [cytosol] + Protoheme [cytosol] + hydrogenphosphate [cytosol] | several | 3.6.3.41 | - | -
Mercury (Hg+2) ABC transporter | ATP [cytosol] + Water [cytosol] + Hg2+ [cytosol] => ADP [cytosol] + proton [cytosol] + Hg2+ [extracellular space] + hydrogenphosphate [cytosol] | several | - | OGK_RS10595 or OGK_RS15035 or OGK_RS18860 or OGK_RS08100 or OGK_RS08125 or OGK_RS18910 or OGK_RS08130 | -
Transport of L-Histidine by Y+ Transporter | L-histidine [cytosol] <=> L-histidine [extracellular space] | several | - | 1138886.3.29_16.peg | -
Hydroxymethylpyrimidine transport via ABC | 4-Amino-5-hydroxymethyl-2-methylpyrimidine [extracellular space] + ATP [cytosol] + Water [cytosol] => 4-Amino-5-hydroxymethyl-2-methylpyrimidine [cytosol] + ADP [cytosol] + proton [cytosol] + hydrogenphosphate [cytosol] | several | - | 1138886.3.795.peg | -
Hypoxanthine Transport | Hypoxanthine [extracellular space] <=> Hypoxanthine [cytosol] | several | - | OGK_RS17415 or OGK_RS15005 | -
L-isoleucine reversible transport via proton symport | proton [extracellular space] + L-isoleucine [extracellular space] <=> proton [cytosol] + L-isoleucine [cytosol] | several | - | OGK_RS12825 or OGK_RS07850 | -
Transport of L-Isoleucine  via Sodium Symport | L-isoleucine [extracellular space] + Sodium [extracellular space] => L-isoleucine [cytosol] + Sodium [cytosol] | several | - | 1138886.3.1324_27.peg | -
Lactulose transport via proton symport | proton [extracellular space] + Lactulose [extracellular space] <=> proton [cytosol] + Lactulose [cytosol] | several | - | - | -
lactose transport via ABC system (import) | ATP [cytosol] + Water [cytosol] + Lactose [extracellular space] => ADP [cytosol] + proton [cytosol] + Lactose [cytosol] + hydrogenphosphate [cytosol] | several | - | - | -
L-leucine reversible transport via proton symport | proton [extracellular space] + L-leucine [extracellular space] <=> proton [cytosol] + L-leucine [cytosol] | several | - | OGK_RS12825 or OGK_RS07850 | -
Transport of L-Leucine via Sodium Symport | L-leucine [extracellular space] + Sodium [extracellular space] => L-leucine [cytosol] + Sodium [cytosol] | several | - | 1138886.3.1324_27.peg | -
L-lysine reversible transport via proton symport | proton [extracellular space] + L-lysine [extracellular space] <=> proton [cytosol] + L-lysine [cytosol] | several | - | 1138886.3.1327_25.peg or 1138886.3.1328_23_24.peg or 1138886.3.1328_23_24.peg | -
L-Lactate Reversible Transport via Proton Symport | proton [extracellular space] + L-lactate [extracellular space] <=> proton [cytosol] + L-lactate [cytosol] | several | - | - | -
maltohexaose transport via ABC system | ATP [cytosol] + Water [cytosol] + Maltohexaose [extracellular space] => ADP [cytosol] + proton [cytosol] + Maltohexaose [cytosol] + hydrogenphosphate [cytosol] | several | - | (OGK_RS09715 or OGK_RS19240 or OGK_RS19245) or (OGK_RS14250 or OGK_RS09720) or OGK_RS09710 | -
Maltotriose transport via ABC system | ATP [cytosol] + Water [cytosol] + maltotriose [extracellular space] => ADP [cytosol] + proton [cytosol] + maltotriose [cytosol] + hydrogenphosphate [cytosol] | several | 3.6.3 | OGK_RS09710 and unknown gene and (OGK_RS14250 or OGK_RS09720) and (OGK_RS19240 or OGK_RS19245 or OGK_RS09715) | -
maltose transport via ABC system | ATP [cytosol] + Water [cytosol] + Maltose [extracellular space] => ADP [cytosol] + proton [cytosol] + Maltose [cytosol] + hydrogenphosphate [cytosol] | several | 3.6.3.19 | (OGK_RS18595 and OGK_RS18605 and OGK_RS18600) or OGK_RS14665 or (OGK_RS09710 and (OGK_RS19240 or OGK_RS19245 or OGK_RS09715) and (OGK_RS14250 or OGK_RS09720)) | -
maltose transport via PEP:Pyr PTS | Maltose [extracellular space] + Phosphoenolpyruvate [cytosol] => Maltose 6-phosphate [cytosol] + Pyruvate [cytosol] | several | - | OGK_RS15175 and (OGK_RS17205 or OGK_RS18775) and (OGK_RS18775 or OGK_RS17205) and unknown gene | -
mannotriose transport via ABC transporter | ATP [cytosol] + Water [cytosol] + mannotriose (beta-1,4) [extracellular space] => ADP [cytosol] + proton [cytosol] + mannotriose (beta-1,4) [cytosol] + hydrogenphosphate [cytosol] | several | - | - | -
mannose transport via ABC transporter | ATP [cytosol] + Water [cytosol] + D-Mannose [extracellular space] => ADP [cytosol] + proton [cytosol] + D-Mannose [cytosol] + hydrogenphosphate [cytosol] | several | - | - | -
D-mannose transport via PEP:Pyr PTS | D-Mannose [extracellular space] + Phosphoenolpyruvate [cytosol] => D-Mannose 6-phosphate [cytosol] + Pyruvate [cytosol] | several | - | (OGK_RS15725 or OGK_RS14715) or ((OGK_RS14710 or OGK_RS15730) and OGK_RS15175 and (OGK_RS14705 or OGK_RS15735 or OGK_RS15740) and unknown gene and (OGK_RS15735 or OGK_RS14700)) | -
L-methionyl-L-alanine transport via ABC system | ATP [cytosol] + Water [cytosol] + L-methionyl-L-alanine [extracellular space] => ADP [cytosol] + proton [cytosol] + L-methionyl-L-alanine [cytosol] + hydrogenphosphate [cytosol] | several | - | (OGK_RS14615 or OGK_RS12575) or (OGK_RS14605 or OGK_RS12585) or (OGK_RS14610 or OGK_RS12570) or (OGK_RS12590 or OGK_RS14590) | -
D-methionine transport via ABC system | ATP [cytosol] + Water [cytosol] + D-Methionine [extracellular space] => ADP [cytosol] + proton [cytosol] + D-Methionine [cytosol] + hydrogenphosphate [cytosol] | several | - | unknown gene and (OGK_RS06810 or OGK_RS06550) and (OGK_RS06555 or OGK_RS06815) | -
L-methionine S-oxide transport via ABC system | ATP [cytosol] + Water [cytosol] + L-Methionine Sulfoxide [extracellular space] => ADP [cytosol] + proton [cytosol] + L-Methionine Sulfoxide [cytosol] + hydrogenphosphate [cytosol] | several | - | unknown gene and (OGK_RS06550 or OGK_RS06810) and (OGK_RS06815 or OGK_RS06555) | -
L-methionine R-oxide transport via ABC system | ATP [cytosol] + Water [cytosol] + L-methionine-R-sulfoxide [extracellular space] => ADP [cytosol] + proton [cytosol] + L-methionine-R-sulfoxide [cytosol] + hydrogenphosphate [cytosol] | several | - | unknown gene and (OGK_RS06550 or OGK_RS06810) and (OGK_RS06555 or OGK_RS06815) | -
L-methionine transport via ABC system | ATP [cytosol] + Water [cytosol] + L-methionine [extracellular space] => ADP [cytosol] + proton [cytosol] + L-methionine [cytosol] + hydrogenphosphate [cytosol] | several | - | 1138886.3.152_23.peg or 1138886.3.153_24.peg or 1138886.3.154_25.peg or 1138886.3.2152_23.peg or 1138886.3.94_23.peg or 1138886.3.95_24.peg or 1138886.3.96_25.peg | -
Menaquinone Secretion/ Uptake (Menaquinone 8) | Menaquinone 8 [cytosol] <=> Menaquinone 8 [extracellular space] | several | - | - | -
mannitol transport via PEP:Pyr PTS | D-Mannitol [extracellular space] + Phosphoenolpyruvate [cytosol] => D-Mannitol 1-phosphate [cytosol] + Pyruvate [cytosol] | several | - | unknown gene and (OGK_RS14370 or OGK_RS14395) and (OGK_RS14400 or OGK_RS14380) and OGK_RS15175 and (OGK_RS14370 or OGK_RS14395) | -
manganese transport via ABC system | ATP [cytosol] + Water [cytosol] + Mn2+ [extracellular space] => ADP [cytosol] + proton [cytosol] + Mn2+ [cytosol] + hydrogenphosphate [cytosol] | several | 3.6.3.35 | OGK_RS06250 and OGK_RS06255 and unknown gene and OGK_RS06245 | -
manganese transport in via proton symport | proton [extracellular space] + Mn2+ [extracellular space] => proton [cytosol] + Mn2+ [cytosol] | several | - | OGK_RS07770 | -
Menaquinone 7 secretion | Menaquinone 7 [cytosol] => Menaquinone 7 [extracellular space] | several | - | - | -
Nicotinic acid transport in via ABC transporter | ATP [cytosol] + Water [cytosol] + Nicotinate [extracellular space] => ADP [cytosol] + proton [cytosol] + Nicotinate [cytosol] + hydrogenphosphate [cytosol] | several | - | 1138886.3.1708.peg | -
Sodium Proton Antiporter (H:Na Is 1:1) | proton [extracellular space] + Sodium [cytosol] <=> proton [cytosol] + Sodium [extracellular space] | several | - | (OGK_RS09625 or OGK_RS11235) or ((OGK_RS11235 or OGK_RS09625) and unknown gene) | -
Transport of Ammonium ion | Ammonium [extracellular space] <=> Ammonium [cytosol] | several | 3.2.1.18 | - | -
O2 transport in via diffusion | O2 [extracellular space] => O2 [cytosol] | several | - | - | -
Lead (Pb+2) ABC transporter | ATP [cytosol] + Water [cytosol] + Lead [cytosol] => ADP [cytosol] + proton [cytosol] + Lead [extracellular space] + hydrogenphosphate [cytosol] | several | - | OGK_RS10595 or OGK_RS15035 or OGK_RS18860 or OGK_RS18910 or OGK_RS08130 or OGK_RS08125 or OGK_RS08100 | -
phosphate transport via ABC system | ATP [cytosol] + Water [cytosol] + hydrogenphosphate [extracellular space] => ADP [cytosol] + proton [cytosol] + 2 hydrogenphosphate [cytosol] | several | 3.6.3.27 | (OGK_RS07655 or OGK_RS11700) and OGK_RS07665 and OGK_RS07660 and (OGK_RS07670 or OGK_RS07675) | -
Pantothenate transport via ECF transporter | ATP [cytosol] + Water [cytosol] + (R)-Pantothenate [extracellular space] => ADP [cytosol] + proton [cytosol] + hydrogenphosphate [cytosol] + (R)-Pantothenate [cytosol] | several | - | 1138886.3.201.peg or 1138886.3.859.peg | -
L-proline transport via ABC system | ATP [cytosol] + Water [cytosol] + L-proline [extracellular space] => ADP [cytosol] + proton [cytosol] + hydrogenphosphate [cytosol] + L-proline [cytosol] | several | - | OGK_RS11020 or OGK_RS11025 | -
Putrescine-ABC transport | ATP [cytosol] + Water [cytosol] + Putrescine [extracellular space] => ADP [cytosol] + proton [cytosol] + hydrogenphosphate [cytosol] + Putrescine [cytosol] | several | 3.6.3.31 | unknown genes and OGK_RS07075 and OGK_RS07085 and unknown gene and OGK_RS07090 and OGK_RS07080 | -
Ubiquinone-8 uptake via ABC transporter | ATP [cytosol] + Water [cytosol] + Ubiquinone-8 [extracellular space] => ADP [cytosol] + proton [cytosol] + hydrogenphosphate [cytosol] + Ubiquinone-8 [cytosol] | several | - | - | -
riboflavin transport in via proton symport reversible | proton [extracellular space] + Riboflavin [extracellular space] <=> proton [cytosol] + Riboflavin [cytosol] | several | - | OGK_RS11335 | -
Riboflavin Transport (ATP Dependent) | ATP [cytosol] + Water [cytosol] + Riboflavin [extracellular space] => ADP [cytosol] + proton [cytosol] + hydrogenphosphate [cytosol] + Riboflavin [cytosol] | several | - | 1138886.3.1102.peg | -
salicin transport via PEP:Pyr PTS | Phosphoenolpyruvate [cytosol] + Salicin [extracellular space] => Pyruvate [cytosol] + Salicin 6-phosphate [cytosol] | several | - | (OGK_RS17395 or OGK_RS07795 or OGK_RS06720) and (OGK_RS17395 or OGK_RS07795 or OGK_RS06720) and OGK_RS15175 and unknown gene and (OGK_RS07795 or OGK_RS17395 or OGK_RS06720) | -
D sorbitol transport via PEPPyr PTS | Phosphoenolpyruvate [cytosol] + D-glucitol [extracellular space] => Pyruvate [cytosol] + D-Sorbitol 6-phosphate [cytosol] | several | - | unknown gene and (OGK_RS09385 or OGK_RS14320) and OGK_RS09375 and OGK_RS15175 and OGK_RS09380 | -
L-serine reversible transport via proton symport | proton [extracellular space] + L-serine [extracellular space] <=> proton [cytosol] + L-serine [cytosol] | several | - | OGK_RS12835 | -
Siroheme transport via ABC system | ATP [cytosol] + Water [cytosol] + Siroheme [extracellular space] => ADP [cytosol] + proton [cytosol] + hydrogenphosphate [cytosol] + Siroheme [cytosol] | several | - | - | -
sulfate transport in via proton symport | proton [extracellular space] + sulfate [extracellular space] <=> proton [cytosol] + sulfate [cytosol] | several | - | OGK_RS15770 | -
spermidine transport via ABC system | ATP [cytosol] + Water [cytosol] + Spermidine [extracellular space] => ADP [cytosol] + proton [cytosol] + hydrogenphosphate [cytosol] + Spermidine [cytosol] | several | 3.6.3.31 | OGK_RS07080 and unknown gene and OGK_RS07090 and OGK_RS07085 and unknown genes and OGK_RS07075 | -
succinate transport via proton symport | proton [extracellular space] + Succinate [extracellular space] <=> proton [cytosol] + Succinate [cytosol] | several | - | - | -
sucrose transport via PEP:Pyr PTS | Phosphoenolpyruvate [cytosol] + Sucrose [extracellular space] => Pyruvate [cytosol] + Sucrose 6-phosphate [cytosol] | several | 2.7.1.69 | unknown gene and OGK_RS15175 and OGK_RS06875 and OGK_RS06875 | -
thiamine transport via ABC system | ATP [cytosol] + Water [cytosol] + Thiamin [extracellular space] => ADP [cytosol] + proton [cytosol] + hydrogenphosphate [cytosol] + Thiamin [cytosol] | several | - | 1138886.3.1033_25.peg or 1138886.3.1034_23.peg or 1138886.3.1035_24.peg | -
L-threonine reversible transport via proton symport | proton [extracellular space] + L-threonine [extracellular space] <=> proton [cytosol] + L-threonine [cytosol] | several | - | - | -
trehalose transport via PEP:Pyr PTS | Phosphoenolpyruvate [cytosol] + Trehalose [extracellular space] => Pyruvate [cytosol] + alpha,alpha-Trehalose 6-phosphate [cytosol] | several | 2.7.1.69 | unknown gene and OGK_RS12780 and OGK_RS15175 and OGK_RS12780 | -
L-tryptophan reversible transport via proton symport | proton [extracellular space] + L-tryptophan [extracellular space] <=> proton [cytosol] + L-tryptophan [cytosol] | several | - | - | -
Tyramine transport in via proton symport reversible | proton [extracellular space] + Tyramine [extracellular space] <=> proton [cytosol] + Tyramine [cytosol] | several | - | - | -
L-tyrosine reversible transport via proton symport | proton [extracellular space] + L-tyrosine [extracellular space] <=> proton [cytosol] + L-tyrosine [cytosol] | several | - | 1138886.3.2225.peg | -
uracil transport in via proton symport | proton [extracellular space] + uracil [extracellular space] => proton [cytosol] + uracil [cytosol] | several | - | OGK_RS10115 | -
L-valine reversible transport via proton symport | proton [extracellular space] + L-valine [extracellular space] <=> proton [cytosol] + L-valine [cytosol] | several | - | OGK_RS07850 or OGK_RS12825 | -
L-Valine Transport in via Sodium Symport | Sodium [extracellular space] + L-valine [extracellular space] => Sodium [cytosol] + L-valine [cytosol] | several | - | 1138886.3.1324_27.peg | -
xanthine transport in via proton symport | proton [extracellular space] + Xanthine [extracellular space] => proton [cytosol] + Xanthine [cytosol] | several | - | 1138886.3.1001.peg | -
Major Facilitator(MFS) TCDB:2.A.1.14.6 | Chloride [extracellular space] <=> Chloride [cytosol] | several | - | OGK_RS08020 | -
7-Aminoclonazepam transport, reversible, hypothetical reaction | 7-Aminoclonazepam [extracellular space] <=> 7-Aminoclonazepam [cytosol] | several | - | - | -
7-Amino Nitrozepam transport, reversible, hypothetical reaction | 7-Amino Nitrozepam [extracellular space] <=> 7-Amino Nitrozepam [cytosol] | several | - | - | -
Chloramphenicol transport, reversible, hypothetical reaction | Chloramphenicol [extracellular space] <=> Chloramphenicol [cytosol] | several | - | - | -
Clonazepam transport, reversible, hypothetical reaction | Clonazepam [extracellular space] <=> Clonazepam [cytosol] | several | - | - | -
Transport of 1,4-Dihydroxy-2-naphthoate, hypothetical reaction | 1,4-Dihydroxy-2-naphthoate [extracellular space] <=> 1,4-Dihydroxy-2-naphthoate [cytosol] | several | - | - | -
Nitrosochloramphenicol transport, reversible, hypothetical reaction | Nitrosochloramphenicol [extracellular space] <=> Nitrosochloramphenicol [cytosol] | several | - | - | -
Nitrazepam transport, reversible, hypothetical reaction | Nitrazepam, Benzalin, Neozepam [extracellular space] <=> Nitrazepam, Benzalin, Neozepam [cytosol] | several | - | - | -
Copper transport via ABC system | ATP [cytosol] + Cu2+ [extracellular space] + Water [cytosol] => ADP [cytosol] + Cu2+ [cytosol] + proton [cytosol] + hydrogenphosphate [cytosol] | several | 3.6.3.4 | OGK_RS08130 or OGK_RS18860 or OGK_RS15035 or OGK_RS10595 or OGK_RS17735 or OGK_RS18910 or OGK_RS08125 or OGK_RS08100 | -
Copper export via ATPase | ATP [cytosol] + Cu2+ [cytosol] + Water [cytosol] => ADP [cytosol] + Cu2+ [extracellular space] + proton [cytosol] + hydrogenphosphate [cytosol] | several | 3.6.3, 3.6.3.4 | OGK_RS17735 or OGK_RS10595 or OGK_RS15035 or OGK_RS18860 or OGK_RS08130 or OGK_RS08100 or OGK_RS08125 or OGK_RS18910 | -
Folate Transport by ABCa11 | ATP [cytosol] + Folate [cytosol] + Water [cytosol] => ADP [cytosol] + Folate [extracellular space] + proton [cytosol] + hydrogenphosphate [cytosol] | several | - | 1138886.3.1071_25.peg or 1138886.3.1249_27.peg or 1138886.3.1250_27.peg or 1138886.3.1251_26.peg or 1138886.3.1711_25.peg | -
Folate Transport via Proton Symport | Folate [extracellular space] + proton [extracellular space] <=> Folate [cytosol] + proton [cytosol] | several | - | - | -
magnesium transport via ABC system | ATP [cytosol] + Water [cytosol] + magnesium [extracellular space] => ADP [cytosol] + proton [cytosol] + magnesium [cytosol] + hydrogenphosphate [cytosol] | several | 3.6.3.2 | - | -
magnesium transport in/out via permease (no H+) | magnesium [cytosol] <=> magnesium [extracellular space] | several | - | OGK_RS15655 | -
D-ribose transport out via ABC system | ATP [cytosol] + Water [cytosol] + D-ribose [cytosol] => ADP [cytosol] + proton [cytosol] + hydrogenphosphate [cytosol] + D-ribose [extracellular space] | several | - | OGK_RS17050 and unknown genes | -
D-ribose transport via ABC system | ATP [cytosol] + Water [cytosol] + D-ribose [extracellular space] => ADP [cytosol] + proton [cytosol] + hydrogenphosphate [cytosol] + D-ribose [cytosol] | several | 3.6.3.17 | unknown gene and OGK_RS17050 and unknown genes | -

Subsystem: Transport, extracellular